Wood Ljungadhl Pathway in an organism or community that the file does not name
Subsystem of Slophii42_110 (maureencarey/paradigm), a genome-scale metabolic model of an organism or community that the file does not name. It holds 4 reactions.
The model file names no subsystems; reactions are grouped by the subsystem or pathway that their identifiers have in BiGG, VMH, KEGG or MetaCyc, so a group may be only a fragment of its pathway.

1. Methyltetrahydrofolate:corrinoid/iron-sulfur protein methyltransferase (MeTr)
   5-Methyltetrahydrofolate + Corrinoid Iron sulfur protein -> Methylcorrinoid iron sulfur protein + 5,6,7,8-Tetrahydrofolate  (cytosol)

2. CODH/Acetyl-CoA synthase (Wood-Ljundahl)
   CO2 + CoA + Ferredoxin (reduced form 4:2) + H+ + Methylcorrinoid iron sulfur protein -> Acetyl-CoA + Corrinoid Iron sulfur protein + Ferredoxin (oxidized form 4:2) + H2O  (cytosol)

3. 5,10-methylenetetrahydrofolate reductase (Ferredoxin) Electron bifurcating
   Ferredoxin (oxidized form 4:2) + H+ + 5,10-Methylenetetrahydrofolate + 2 NADH -> 5-Methyltetrahydrofolate + Ferredoxin (reduced form 4:2) + 2 NAD+  (cytosol)

4. Formate Dehydrogenase(Ferredoxin dependent)
   CO2 + Ferredoxin (reduced form 4:2) + H+ -> Ferredoxin (oxidized form 4:2) + Formate  (cytosol)